Phenylalanine, tyrosine and tryptophan biosynthesis in Bifidobacterium felsineum
Subsystem of 2045440.0 (lanl/friendlyNets), a genome-scale metabolic model of Bifidobacterium felsineum. It holds 18 reactions and 15 genes.
The model file names no subsystems; reactions are grouped by the subsystem or pathway that their identifiers have in BiGG, VMH, KEGG or MetaCyc, so a group may be only a fragment of its pathway.

1. L-arogenate:NADP+ oxidoreductase (rxn00526_c0), EC 1.3.1.78, 1.3.1.79
   Pretyrosine + NADP → L-Tyrosine + NADPH + CO2  (cytosol)
   Genes: WP_100493842.1

2. ATP:shikimate 3-phosphotransferase (rxn01739_c0), EC 2.7.1.71
   Shikimate + ATP → 3-phosphoshikimate + ADP + H+  (cytosol)
   Genes: WP_100494107.1

3. Phosphoenolpyruvate:3-phosphoshikimate 5-O-(1-carboxyvinyl)-transferase (rxn02476_c0), EC 2.5.1.19
   Phosphoenolpyruvate + 3-phosphoshikimate ⇌ Phosphate + 5-O--1-Carboxyvinyl-3-phosphoshikimate  (cytosol)
   Genes: WP_100494210.1

4. 5-O-(1-Carboxyvinyl)-3-phosphoshikimate phosphate-lyase (chorismate-forming) (rxn01255_c0), EC 4.2.3.5
   5-O--1-Carboxyvinyl-3-phosphoshikimate → Phosphate + Chorismate  (cytosol)
   Genes: WP_100494108.1

5. Chorismate pyruvate-lyase (amino-accepting) (rxn00727_c0), EC 4.1.3.27
   L-Glutamine + Chorismate → Anthranilate + Pyruvate + L-Glutamate + H+  (cytosol)
   Genes: WP_100493946.1 and WP_100493213.1

6. N-(5-Phospho-D-ribosyl)anthranilate:pyrophosphate phosphoribosyl-transferase (rxn00791_c0), EC 2.4.2.18
   Anthranilate + PRPP → N-5-phosphoribosyl-anthranilate + PPi + H+  (cytosol)
   Genes: WP_100493876.1

7. Chorismate pyruvatemutase (rxn01256_c0), EC 5.4.99.5
   Chorismate → Prephenate  (cytosol)
   Genes: WP_100493735.1 or WP_100493841.1

8. Prephenate:NAD+ oxidoreductase(decarboxylating) (rxn01268_c0), EC 1.3.1.12
   Prephenate + NAD → p-hydroxyphenylpyruvate + NADH + CO2  (cytosol)
   Genes: WP_100494210.1

9. prephenate hydro-lyase (decarboxylating; phenylpyruvate-forming) (rxn01000_c0), EC 4.2.1.51, 4.2.1.91
   H+ + Prephenate → Phenylpyruvate + H2O + CO2  (cytosol)
   Genes: WP_100493735.1 or WP_100493841.1

10. chorismate pyruvate-lyase (amino-accepting; anthranilate-forming) (rxn00726_c0), EC 4.1.3.27
   NH3 + Chorismate → H2O + Pyruvate + H+ + Anthranilate  (cytosol)
   Genes: WP_100493946.1 and WP_100493213.1

11. Shikimate:NADP+ 3-oxidoreductase (rxn01740_c0), EC 1.1.1.25, 1.1.1.282
   NADP + Shikimate ⇌ 3-Dehydroshikimate + NADPH + H+  (cytosol)
   Genes: WP_100494000.1

12. Phosphoenolpyruvate:D-erythrose-4-phosphate C-(1-carboxyvinyl)transferase (phosphate hydrolysing, 2-carboxy-2-oxoethyl-forming) (rxn01332_c0), EC 2.5.1.54, 4.1.2.15
   H2O + Phosphoenolpyruvate + D-Erythrose4-phosphate → Phosphate + DAHP  (cytosol)
   Genes: WP_100493419.1 or WP_100493417.1

13. 2-Dehydro-3-deoxy-D-arabino-heptonate 7-phosphate phosphate-lyase (cyclyzing) (rxn02212_c0), EC 4.2.3.4
   DAHP → 5-Dehydroquinate + Phosphate  (cytosol)
   Genes: WP_100494107.1

14. 3-Dehydroquinate hydro-lyase (rxn02213_c0), EC 4.2.1.10
   5-Dehydroquinate → H2O + 3-Dehydroshikimate  (cytosol)
   Genes: WP_100494106.1

15. 1-(2-Carboxyphenylamino)-1-deoxy-D-ribulose-5-phosphate carboxy-lyase(cyclizing) (rxn02507_c0), EC 4.1.1.48
   1-(2-carboxyphenylamino)-1-deoxyribulose 5-phosphate + H+ → H2O + CO2 + Indoleglycerol phosphate  (cytosol)
   Genes: WP_100493952.1

16. (1S,2R)-1-C-(indol-3-yl)glycerol 3-phosphate D-glyceraldehyde-3-phosphate-lyase (rxn01682_c0), EC 4.1.2.8, 4.2.1.20
   Indoleglycerol phosphate ⇌ Glyceraldehyde3-phosphate + indol  (cytosol)
   Genes: WP_100493952.1 and WP_100493953.1

17. L-serine hydro-lyase (adding indole; L-tryptophan-forming) (rxn00474_c0), EC 4.2.1.122, 4.2.1.20
   L-Serine + indol → L-Tryptophan + H2O  (cytosol)
   Genes: WP_100493952.1 and WP_100493953.1

18. L-arogenate:NAD+ oxidoreductase (rxn00525_c0), EC 1.3.1.43, 1.3.1.79
   NAD + Pretyrosine → NADH + CO2 + L-Tyrosine  (cytosol)
   Genes: WP_100493842.1